Pathway: Carbon fixation in photosynthetic organisms - Listeria monocytogenes 07PF0776 (serotype 4b)
KEGG pathway lmp00710
Organism: Listeria monocytogenes 07PF0776 (serotype 4b) (Prokaryotes > Bacteria > Bacilli > Listeria)
Derived from the reference map by orthology, which does not show that the pathway is active here.
Class: Metabolism > Energy metabolism

Reductive pentose phosphate cycle (Calvin cycle) (module M00165, partly present):
1. CO2 + D-Ribulose 1,5-bisphosphate => 3-Phospho-D-glycerate. Reaction R00024. No gene is listed for this step.
2. 3-Phospho-D-glycerate => 3-Phospho-D-glyceroyl phosphate. ATP + 3-Phospho-D-glycerate <=> ADP + 3-Phospho-D-glyceroyl phosphate (R01512, EC 2.7.2.3). Catalysed by phosphoglycerate kinase: pgk (MUO_12270).
3. 3-Phospho-D-glyceroyl phosphate => D-Glyceraldehyde 3-phosphate. D-Glyceraldehyde 3-phosphate + Orthophosphate + NAD+ <=> 3-Phospho-D-glyceroyl phosphate + NADH + H+ (R01061, EC 1.2.1.12). Catalysed by glyceraldehyde 3-phosphate dehydrogenase (phosphorylating): MUO_12275.
4. D-Glyceraldehyde 3-phosphate <=> Glycerone phosphate (R01015, EC 5.3.1.1). Catalysed by triosephosphate isomerase (TIM): MUO_01915, tpiA (MUO_12265).
5. D-Glyceraldehyde 3-phosphate + Glycerone phosphate => D-Fructose 1,6-bisphosphate. D-Fructose 1,6-bisphosphate <=> Glycerone phosphate + D-Glyceraldehyde 3-phosphate (R01068, EC 4.1.2.13). Catalysed by fructose-bisphosphate aldolase, class II: MUO_01985, MUO_10950, MUO_10955.
6. D-Fructose 1,6-bisphosphate => D-Fructose 6-phosphate. D-Fructose 1,6-bisphosphate + H2O <=> D-Fructose 6-phosphate + Orthophosphate (R00762, EC 3.1.3.11). Catalysed by fructose-1,6-bisphosphatase III: MUO_04410.
7. D-Fructose 6-phosphate + D-Glyceraldehyde 3-phosphate <=> D-Erythrose 4-phosphate + D-Xylulose 5-phosphate (R01067, EC 2.2.1.1). Catalysed by transketolase: MUO_01895, MUO_05435, MUO_05440, MUO_06750, MUO_13315.
8. D-Erythrose 4-phosphate + Glycerone phosphate => Sedoheptulose 1,7-bisphosphate. Sedoheptulose 1,7-bisphosphate <=> Glycerone phosphate + D-Erythrose 4-phosphate (R01829, EC 4.1.2.13). Catalysed by fructose-bisphosphate aldolase, class II: MUO_01985, MUO_10950, MUO_10955.
9. From the product of step 7: D-Erythrose 4-phosphate + D-Fructose 6-phosphate => Sedoheptulose 7-phosphate + D-Glyceraldehyde 3-phosphate. Sedoheptulose 7-phosphate + D-Glyceraldehyde 3-phosphate <=> D-Erythrose 4-phosphate + D-Fructose 6-phosphate (R08575, EC 2.2.1.2). Catalysed by transaldolase: MUO_01900, MUO_13775.
10. From the product of step 8: Sedoheptulose 1,7-bisphosphate => Sedoheptulose 7-phosphate. Reaction R01845. No gene is listed for this step.
11. Sedoheptulose 7-phosphate + D-Glyceraldehyde 3-phosphate <=> D-Ribose 5-phosphate + D-Xylulose 5-phosphate (R01641, EC 2.2.1.1). Catalysed by transketolase: MUO_01895, MUO_05435, MUO_05440, MUO_06750, MUO_13315.
12. D-Ribose 5-phosphate <=> D-Ribulose 5-phosphate (R01056, EC 5.3.1.6). Catalysed by ribose 5-phosphate isomerase A: MUO_05150; ribose 5-phosphate isomerase B: MUO_01910, MUO_02745, MUO_13325, MUO_13385.
13. From the product of step 11: D-Xylulose 5-phosphate => D-Ribulose 5-phosphate. D-Ribulose 5-phosphate <=> D-Xylulose 5-phosphate (R01529, EC 5.1.3.1). Catalysed by ribulose-phosphate 3-epimerase: MUO_02750, MUO_02780, MUO_09335, MUO_13310, MUO_13320.
14. D-Ribulose 5-phosphate => D-Ribulose 1,5-bisphosphate. Reaction R01523. No gene is listed for this step.

Further reactions:
  Pyruvate => Phosphoenolpyruvate. ATP + Pyruvate + Orthophosphate <=> AMP + Phosphoenolpyruvate + Diphosphate (R00206, EC 2.7.9.1). Catalysed by pyruvate, orthophosphate dikinase: MUO_09580.
